One subsystem of AGORA2 Enterococcus faecalis B4672, a genome-scale metabolic model of Enterococcus faecalis B4672, version 2.01: 174 reactions and 180 genes (part 1 of 2).

1. 1,5-Diaminopentane (cadaverine) export
   1,5-Diaminopentane [cytosol] -> 1,5-Diaminopentane [extracellular space]

2. 2-Oxobutanoate transport via proton symport, reversible
   2-Oxobutanoate [extracellular space] + H+ [extracellular space] <-> 2-Oxobutanoate [cytosol] + H+ [cytosol]

3. 4-aminobenzoic acid transport via proton symport
   4-Aminobenzoate [extracellular space] + H+ [extracellular space] -> 4-Aminobenzoate [cytosol] + H+ [cytosol]

4. 5-Fluorouracil transport via Faciliated Diffusion
   5-Fluorouracil [extracellular space] <-> 5-Fluorouracil [cytosol]

5. Acetaldehyde Reversible Transport
   Acetaldehyde [extracellular space] <-> Acetaldehyde [cytosol]

6. N-acetylglucosamine transport via proton symport irreversible
   N-acetyl-D-glucosamine [extracellular space] + H+ [extracellular space] -> N-acetyl-D-glucosamine [cytosol] + H+ [cytosol]

7. N-Acetyl-D-glucosamine transport via PEP:Pyr PTS, EC 2.7.1.69
   N-acetyl-D-glucosamine [extracellular space] + Phosphoenolpyruvate [cytosol] -> N-acetyl-D-glucosamine 6-phosphate(2-) [cytosol] + Pyruvate [cytosol]
   Genes: SQO_RS07850 and (SQO_RS11800 or SQO_RS07010 or SQO_RS07015) and (SQO_RS07015 or SQO_RS11800 or SQO_RS07010) and unknown gene

8. Transport of Pyruvate Reversible via Proton Symport
   H+ [extracellular space] + Pyruvate [extracellular space] <-> H+ [cytosol] + Pyruvate [cytosol]

9. R acetoin diffusion
   (R)-Acetoin [extracellular space] <-> (R)-Acetoin [cytosol]

10. acetate transporter
   Acetate [extracellular space] <-> Acetate [cytosol]

11. adenine transport in via proton symport
   Adenine [extracellular space] + H+ [extracellular space] -> Adenine [cytosol] + H+ [cytosol]

12. Adenosine Transport Cnt3
   Adenosine [extracellular space] + H+ [extracellular space] <-> Adenosine [cytosol] + H+ [cytosol]

13. Adenosylcobalamin transport via ABC system
   Adenosylcobalamin [extracellular space] + ATP [cytosol] + H2O [cytosol] -> Adenosylcobalamin [cytosol] + ADP [cytosol] + H+ [cytosol] + phosphate [cytosol]
   Genes: 1157409.3.1580_56.peg

14. L-alanyl-L-aspartate transport via ABC system
   L-alanyl-L-aspartate [extracellular space] + ATP [cytosol] + H2O [cytosol] -> ADP [cytosol] + L-alanyl-L-aspartate [cytosol] + H+ [cytosol] + phosphate [cytosol]
   Genes: (SQO_RS08775 or SQO_RS19395) or (SQO_RS08765 or SQO_RS19385) or (SQO_RS08770 or SQO_RS19400) or (SQO_RS13100 or SQO_RS11790 or SQO_RS04435 or SQO_RS05340 or SQO_RS08300 or SQO_RS19265 or SQO_RS09585 or SQO_RS19070 or SQO_RS17115 or SQO_RS19380 or SQO_RS08750)

15. L-alanyl-L-glutamine transport via ABC system
   L-alanyl-L-glutamine [extracellular space] + ATP [cytosol] + H2O [cytosol] -> ADP [cytosol] + L-alanyl-L-glutamine [cytosol] + H+ [cytosol] + phosphate [cytosol]
   Genes: (SQO_RS19395 or SQO_RS08775) or (SQO_RS19385 or SQO_RS08765) or (SQO_RS08770 or SQO_RS19400) or (SQO_RS08750 or SQO_RS19380 or SQO_RS17115 or SQO_RS19070 or SQO_RS09585 or SQO_RS19265 or SQO_RS08300 or SQO_RS04435 or SQO_RS05340 or SQO_RS13100 or SQO_RS11790)

16. L-alanyl-L-glutamate transport via ABC system
   L-alanyl-L-glutamate [extracellular space] + ATP [cytosol] + H2O [cytosol] -> ADP [cytosol] + L-alanyl-L-glutamate [cytosol] + H+ [cytosol] + phosphate [cytosol]
   Genes: (SQO_RS08775 or SQO_RS19395) or (SQO_RS19385 or SQO_RS08765) or (SQO_RS19400 or SQO_RS08770) or (SQO_RS19380 or SQO_RS08750 or SQO_RS09585 or SQO_RS17115 or SQO_RS19070 or SQO_RS19265 or SQO_RS08300 or SQO_RS11790 or SQO_RS13100 or SQO_RS04435 or SQO_RS05340)

17. L-alanylglycine transport via ABC system
   L-alanylglycine [extracellular space] + ATP [cytosol] + H2O [cytosol] -> ADP [cytosol] + L-alanylglycine [cytosol] + H+ [cytosol] + phosphate [cytosol]
   Genes: (SQO_RS08775 or SQO_RS19395) or (SQO_RS08765 or SQO_RS19385) or (SQO_RS19400 or SQO_RS08770) or (SQO_RS08750 or SQO_RS19380 or SQO_RS19070 or SQO_RS17115 or SQO_RS09585 or SQO_RS08300 or SQO_RS19265 or SQO_RS05340 or SQO_RS04435 or SQO_RS13100 or SQO_RS11790)

18. L-alanyl-L-histidine transport via ABC system
   L-alanyl-L-histidine [extracellular space] + ATP [cytosol] + H2O [cytosol] -> ADP [cytosol] + L-alanyl-L-histidine [cytosol] + H+ [cytosol] + phosphate [cytosol]
   Genes: (SQO_RS08775 or SQO_RS19395) or (SQO_RS08765 or SQO_RS19385) or (SQO_RS08770 or SQO_RS19400) or (SQO_RS19380 or SQO_RS08750 or SQO_RS09585 or SQO_RS17115 or SQO_RS19070 or SQO_RS19265 or SQO_RS08300 or SQO_RS13100 or SQO_RS11790 or SQO_RS05340 or SQO_RS04435)

19. L-alanyl-L-leucine transport via ABC system
   L-alanyl-L-leucine [extracellular space] + ATP [cytosol] + H2O [cytosol] -> ADP [cytosol] + L-alanyl-L-leucine [cytosol] + H+ [cytosol] + phosphate [cytosol]
   Genes: (SQO_RS08775 or SQO_RS19395) or (SQO_RS08765 or SQO_RS19385) or (SQO_RS08770 or SQO_RS19400) or (SQO_RS04435 or SQO_RS05340 or SQO_RS13100 or SQO_RS11790 or SQO_RS08300 or SQO_RS19265 or SQO_RS19070 or SQO_RS17115 or SQO_RS09585 or SQO_RS08750 or SQO_RS19380)

20. Transport of Alanine via Pat4
   L-alanine [extracellular space] <-> L-alanine [cytosol]
   Genes: 1157409.3.1068.peg

21. L-alanyl-L-threonine transport via ABC system
   L-alanyl-L-threonine [extracellular space] + ATP [cytosol] + H2O [cytosol] -> ADP [cytosol] + L-alanyl-L-threonine [cytosol] + H+ [cytosol] + phosphate [cytosol]
   Genes: (SQO_RS19395 or SQO_RS08775) or (SQO_RS08765 or SQO_RS19385) or (SQO_RS19400 or SQO_RS08770) or (SQO_RS09585 or SQO_RS17115 or SQO_RS19070 or SQO_RS19380 or SQO_RS08750 or SQO_RS13100 or SQO_RS11790 or SQO_RS05340 or SQO_RS04435 or SQO_RS19265 or SQO_RS08300)

22. Allatoin transport in via proton symport
   Allantoin [extracellular space] + H+ [extracellular space] <-> Allantoin [cytosol] + H+ [cytosol]
   Genes: SQO_RS20140 or SQO_RS18870

23. arbutin transport via PEP:Pyr PTS
   Arbutin [extracellular space] + Phosphoenolpyruvate [cytosol] -> Arbutin 6-phosphate [cytosol] + Pyruvate [cytosol]
   Genes: (SQO_RS12230 or SQO_RS05680 or SQO_RS16535) and (SQO_RS12230 or SQO_RS16535 or SQO_RS05680) and SQO_RS07850 and unknown gene and (SQO_RS12230 or SQO_RS16535 or SQO_RS05680)

24. L-arabinose transport via ABC system, EC 3.6.3.17
   L-arabinose [extracellular space] + ATP [cytosol] + H2O [cytosol] -> ADP [cytosol] + L-arabinose [cytosol] + H+ [cytosol] + phosphate [cytosol]
   Genes: (SQO_RS15170 and SQO_RS15165 and SQO_RS15160) or SQO_RS08905

25. L-arginine transport via ABC system, EC 3.6.3.21
   L-arginine [extracellular space] + ATP [cytosol] + H2O [cytosol] -> ADP [cytosol] + L-arginine [cytosol] + H+ [cytosol] + phosphate [cytosol]
   Genes: 1157409.3.238_30.peg or 1157409.3.866_30.peg

26. Y+Lat2 Utilized Transport
   L-arginine [extracellular space] + Ornithine [cytosol] <-> L-arginine [cytosol] + Ornithine [extracellular space]
   Genes: 1157409.3.147.peg

27. L arginine transport in via proton symport
   L-arginine [extracellular space] + H+ [extracellular space] -> L-arginine [cytosol] + H+ [cytosol]

28. arsenobetaine transport in via ABC system
   Arsenobetaine [extracellular space] + ATP [cytosol] + H2O [cytosol] -> ADP [cytosol] + Arsenobetaine [cytosol] + H+ [cytosol] + phosphate [cytosol]
   Genes: SQO_RS16725 and SQO_RS16730 and SQO_RS16730

29. L-asparagine reversible transport via proton symport
   L-asparagine [extracellular space] + H+ [extracellular space] <-> L-asparagine [cytosol] + H+ [cytosol]

30. L-aspartate reversible transport via proton symport
   L-aspartate [extracellular space] + H+ [extracellular space] <-> L-aspartate [cytosol] + H+ [cytosol]

31. Calcium transport via proton antiport, irreversible
   calcium(2+) [extracellular space] + H+ [cytosol] -> calcium(2+) [cytosol] + H+ [extracellular space]

32. Cob(1)alamin transport via ABC system, EC 3.6.3.33
   ATP [cytosol] + Cob(I)alamin [extracellular space] + H2O [cytosol] -> ADP [cytosol] + Cob(I)alamin [cytosol] + H+ [cytosol] + phosphate [cytosol]
   Genes: SQO_RS12385 and SQO_RS12380 and SQO_RS12375 and unknown gene

33. Cob(II)alamin transport via ABC system
   ATP [cytosol] + Cob(II)alamin [extracellular space] + H2O [cytosol] -> ADP [cytosol] + Cob(II)alamin [cytosol] + H+ [cytosol] + phosphate [cytosol]
   Genes: SQO_RS12385 and SQO_RS12375 and SQO_RS12380

34. cadmium transport out via ABC system, EC 3.6.3.3, 3.6.3.46
   ATP [cytosol] + Cadmium [cytosol] + H2O [cytosol] -> ADP [cytosol] + Cadmium [extracellular space] + H+ [cytosol] + phosphate [cytosol]
   Genes: SQO_RS16655 or SQO_RS08075 or SQO_RS08595 or SQO_RS11245

35. cellobiose transport via PEPPyr PTS
   cellobiose [extracellular space] + Phosphoenolpyruvate [cytosol] -> 6-Phospho-beta-D-glucosyl-(1,4)-D-glucose [cytosol] + Pyruvate [cytosol]
   Genes: ((SQO_RS15335 or SQO_RS13375 or SQO_RS11860 or SQO_RS05785 or SQO_RS08425 or SQO_RS09265 or SQO_RS10070 or SQO_RS09295) and SQO_RS09290) or (SQO_RS09260 or SQO_RS10065 or SQO_RS09285 or SQO_RS12995)

36. L-cysteinylglycine transport via ABC system
   ATP [cytosol] + L-cysteinylglycine [extracellular space] + H2O [cytosol] -> ADP [cytosol] + L-cysteinylglycine [cytosol] + H+ [cytosol] + phosphate [cytosol]
   Genes: (SQO_RS19395 or SQO_RS08775) or (SQO_RS19385 or SQO_RS08765) or (SQO_RS19400 or SQO_RS08770) or (SQO_RS19380 or SQO_RS08750 or SQO_RS09585 or SQO_RS19070 or SQO_RS17115 or SQO_RS08300 or SQO_RS19265 or SQO_RS11790 or SQO_RS13100 or SQO_RS05340 or SQO_RS04435)

37. choline transport via ABC system
   ATP [cytosol] + Choline [extracellular space] + H2O [cytosol] -> ADP [cytosol] + Choline [cytosol] + H+ [cytosol] + phosphate [cytosol]
   Genes: SQO_RS08550 and SQO_RS08555 and SQO_RS08545 and SQO_RS08560

38. Choline ABC transport
   ATP [cytosol] + Choline sulfate [extracellular space] + H2O [cytosol] -> ADP [cytosol] + Choline sulfate [cytosol] + H+ [cytosol] + phosphate [cytosol]
   Genes: SQO_RS08555 and SQO_RS08545 and SQO_RS08550 and SQO_RS08560

39. citrate transport in via proton symport
   Citrate [extracellular space] + H+ [extracellular space] -> Citrate [cytosol] + H+ [cytosol]

40. CO2 Transporter via Diffusion
   CO2 [extracellular space] <-> CO2 [cytosol]

41. cobalt transport in/out via permease (no H+)
   Co2+ [cytosol] <-> Co2+ [extracellular space]
   Genes: SQO_RS09135

42. L-carnitine transport via ABC system
   ATP [cytosol] + L-Carnitine [extracellular space] + H2O [cytosol] -> ADP [cytosol] + L-Carnitine [cytosol] + H+ [cytosol] + phosphate [cytosol]
   Genes: SQO_RS08560 and SQO_RS08545 and SQO_RS08555 and SQO_RS08550

43. cytosine transport in via proton symport
   cytosine [extracellular space] + H+ [extracellular space] -> cytosine [cytosol] + H+ [cytosol]
   Genes: SQO_RS20140

44. Crotono-betaine ABC transport
   ATP [cytosol] + crotonobetaine [extracellular space] + H2O [cytosol] -> ADP [cytosol] + crotonobetaine [cytosol] + H+ [cytosol] + phosphate [cytosol]
   Genes: SQO_RS16730 and SQO_RS16725 and SQO_RS16730

45. L-cysteine reversible transport via proton symport
   L-cysteine [extracellular space] + H+ [extracellular space] <-> L-cysteine [cytosol] + H+ [cytosol]

46. Gemcitabine (2,2-difluorodeoxycytidine) Purine nucleoside ABC transporter
   ATP [cytosol] + Gemcitabine [extracellular space] + H2O [cytosol] -> ADP [cytosol] + Gemcitabine [cytosol] + H+ [cytosol] + phosphate [cytosol]
   Genes: 1157409.3.174_22.peg or 1157409.3.175_22.peg or 1157409.3.176_23.peg or 1157409.3.177_24.peg or 1157409.3.178_25.peg

47. 2,2-Difluorodeoxyuridine export
   2,2-Difluorodeoxyuridine [cytosol] -> 2,2-Difluorodeoxyuridine [extracellular space]
   Genes: 1157409.3.174_22.peg or 1157409.3.175_22.peg or 1157409.3.176_23.peg or 1157409.3.177_24.peg or 1157409.3.178_25.peg

48. L-Dopa/Dopamine antiport
   L-dopa [extracellular space] + Dopamine [cytosol] <-> L-dopa [cytosol] + Dopamine [extracellular space]
   Genes: 1157409.3.619.peg

49. L-Dopa/Dopamine antiport via Na+ and proton
   L-dopa [extracellular space] + Dopamine [cytosol] + H+ [cytosol] + Sodium [extracellular space] <-> L-dopa [cytosol] + Dopamine [extracellular space] + H+ [extracellular space] + Sodium [cytosol]
   Genes: 1157409.3.620.peg

50. Deoxyribose transport via ABC system
   ATP [cytosol] + 2-deoxy-D-ribose [extracellular space] + H2O [cytosol] -> ADP [cytosol] + 2-deoxy-D-ribose [cytosol] + H+ [cytosol] + phosphate [cytosol]
   Genes: unknown gene and SQO_RS18685 and unknown genes

51. Ethanolamine transport in via proton symport
   Ethanolamine [extracellular space] + H+ [extracellular space] -> Ethanolamine [cytosol] + H+ [cytosol]
   Genes: SQO_RS12285

52. ethanol reversible transport via proton symport
   Ethanol [extracellular space] + H+ [extracellular space] <-> Ethanol [cytosol] + H+ [cytosol]

53. 5-fluorocytosine transport via Faciliated Diffusion
   5-Fluorocytosine [extracellular space] <-> 5-Fluorocytosine [cytosol]

54. iron (II) transport via ABC system
   ATP [cytosol] + Fe2+ [extracellular space] + H2O [cytosol] -> ADP [cytosol] + Fe2+ [cytosol] + H+ [cytosol] + phosphate [cytosol]
   Genes: SQO_RS06665

55. iron (III) transport via ABC system, EC 3.6.3.30
   ATP [cytosol] + Fe3+ [extracellular space] + H2O [cytosol] -> ADP [cytosol] + Fe3+ [cytosol] + H+ [cytosol] + phosphate [cytosol]

56. Ferrichrome transport via ABC module
   ATP [cytosol] + Ferrichrome [extracellular space] + H2O [cytosol] -> ADP [cytosol] + Ferrichrome [cytosol] + H+ [cytosol] + phosphate [cytosol]
   Genes: (SQO_RS19275 and (SQO_RS19285 or SQO_RS19280) and SQO_RS19270) or (SQO_RS04835 and unknown genes

57. Folate Transport by ABCa11
   ATP [cytosol] + Folate [cytosol] + H2O [cytosol] -> ADP [cytosol] + Folate [extracellular space] + H+ [cytosol] + phosphate [cytosol]
   Genes: 1157409.3.912_25.peg

58. Folate secretion
   Folate [cytosol] -> Folate [extracellular space]

59. formate transport in via proton symport
   Formate [extracellular space] + H+ [extracellular space] <-> Formate [cytosol] + H+ [cytosol]
   Genes: SQO_RS19210 or SQO_RS11175

60. D-fructose transport via PEP:Pyr PTS
   D-Fructose [extracellular space] + Phosphoenolpyruvate [cytosol] -> D-Fructose 1-phosphate [cytosol] + Pyruvate [cytosol]
   Genes: SQO_RS07880 and SQO_RS07850 and SQO_RS07880 and unknown gene and SQO_RS07880

61. Transport of D-Fructose via Uniport
   D-Fructose [extracellular space] <-> D-Fructose [cytosol]

62. Galactitol transport via PEP:Pyr PTS
   galactitol [extracellular space] + Phosphoenolpyruvate [cytosol] -> Galactitol 1-phosphate [cytosol] + Pyruvate [cytosol]
   Genes: unknown genes and SQO_RS07850 and unknown genes

63. D-galactose transport via ABC system, EC 3.6.3.17
   ATP [cytosol] + D-Galactose [extracellular space] + H2O [cytosol] -> ADP [cytosol] + D-Galactose [cytosol] + H+ [cytosol] + phosphate [cytosol]

64. Galactose Transport (Uniport)
   D-Galactose [extracellular space] <-> D-Galactose [cytosol]

65. D-glucosamine transport via PEP:Pyr PTS
   D-Glucosamine [extracellular space] + Phosphoenolpyruvate [cytosol] -> D-Glucosamine 6-phosphate [cytosol] + Pyruvate [cytosol]
   Genes: unknown gene and SQO_RS07850

66. gbbtn[c] ABC transport
   ATP [cytosol] + gamma-butyrobetaine [extracellular space] + H2O [cytosol] -> ADP [cytosol] + gamma-butyrobetaine [cytosol] + H+ [cytosol] + phosphate [cytosol]
   Genes: SQO_RS16725 and SQO_RS16730 and SQO_RS16730

67. D-gluconate transport via proton symport, reversible
   D-gluconate [extracellular space] + H+ [extracellular space] <-> D-gluconate [cytosol] + H+ [cytosol]

68. D-glucose transport via ABC system, EC 3.6.3.17
   ATP [cytosol] + D-glucose [extracellular space] + H2O [cytosol] -> ADP [cytosol] + D-glucose [cytosol] + H+ [cytosol] + phosphate [cytosol]
   Genes: (SQO_RS15165 and SQO_RS15160 and SQO_RS15170) or SQO_RS08905

69. D-glucose transport via PEP:Pyr PTS
   D-glucose [extracellular space] + Phosphoenolpyruvate [cytosol] -> D-Glucose 6-phosphate [cytosol] + Pyruvate [cytosol]
   Genes: (SQO_RS15940 and unknown genes and SQO_RS07850 and SQO_RS15940 and unknown gene) or ((SQO_RS09000 or SQO_RS04270) and (SQO_RS09000 or SQO_RS04270))

70. L-glutamine transport via ABC system, EC 3.6.3.21
   ATP [cytosol] + L-glutamine [extracellular space] + H2O [cytosol] -> ADP [cytosol] + L-glutamine [cytosol] + H+ [cytosol] + phosphate [cytosol]
   Genes: 1157409.3.1614_24.peg

71. L-glutamate transport via proton symport, reversible
   L-glutamate [extracellular space] + H+ [extracellular space] <-> L-glutamate [cytosol] + H+ [cytosol]
   Genes: SQO_RS06240

72. Glycyl-L-asparagine transport via ABC system
   ATP [cytosol] + Glycyl-L-asparagine [extracellular space] + H2O [cytosol] -> ADP [cytosol] + Glycyl-L-asparagine [cytosol] + H+ [cytosol] + phosphate [cytosol]
   Genes: (SQO_RS08775 or SQO_RS19395) or (SQO_RS19385 or SQO_RS08765) or (SQO_RS08770 or SQO_RS19400) or (SQO_RS08750 or SQO_RS19380 or SQO_RS19070 or SQO_RS17115 or SQO_RS09585 or SQO_RS08300 or SQO_RS19265 or SQO_RS05340 or SQO_RS04435 or SQO_RS11790 or SQO_RS13100)

73. Glycyl-L-aspartate transport via ABC system
   ATP [cytosol] + Glycyl-L-aspartate [extracellular space] + H2O [cytosol] -> ADP [cytosol] + Glycyl-L-aspartate [cytosol] + H+ [cytosol] + phosphate [cytosol]
   Genes: (SQO_RS19395 or SQO_RS08775) or (SQO_RS19385 or SQO_RS08765) or (SQO_RS19400 or SQO_RS08770) or (SQO_RS19265 or SQO_RS08300 or SQO_RS11790 or SQO_RS13100 or SQO_RS05340 or SQO_RS04435 or SQO_RS19380 or SQO_RS08750 or SQO_RS09585 or SQO_RS17115 or SQO_RS19070)

74. Glycine betaine transport via ABC system
   ATP [cytosol] + glycine betaine [extracellular space] + H2O [cytosol] -> ADP [cytosol] + glycine betaine [cytosol] + H+ [cytosol] + phosphate [cytosol]
   Genes: (SQO_RS16725 and SQO_RS16730 and SQO_RS16730) or SQO_RS07670 or SQO_RS07675 or SQO_RS16725

75. Gly-Cys ABC transporter
   ATP [cytosol] + Gly-Cys [extracellular space] + H2O [cytosol] -> ADP [cytosol] + Gly-Cys [cytosol] + H+ [cytosol] + phosphate [cytosol]
   Genes: (SQO_RS08775 or SQO_RS19395) or (SQO_RS08765 or SQO_RS19385) or (SQO_RS19400 or SQO_RS08770) or (SQO_RS04435 or SQO_RS05340 or SQO_RS13100 or SQO_RS11790 or SQO_RS08300 or SQO_RS19265 or SQO_RS19070 or SQO_RS17115 or SQO_RS09585 or SQO_RS08750 or SQO_RS19380)

76. Glycerol Transport via Channel
   Glycerol [cytosol] <-> Glycerol [extracellular space]
   Genes: SQO_RS13730 or SQO_RS13265

77. Glycyl-L-glutamine transport via ABC system
   ATP [cytosol] + Glycyl-L-glutamine [extracellular space] + H2O [cytosol] -> ADP [cytosol] + Glycyl-L-glutamine [cytosol] + H+ [cytosol] + phosphate [cytosol]
   Genes: (SQO_RS19395 or SQO_RS08775) or (SQO_RS19385 or SQO_RS08765) or (SQO_RS08770 or SQO_RS19400) or (SQO_RS04435 or SQO_RS05340 or SQO_RS11790 or SQO_RS13100 or SQO_RS08300 or SQO_RS19265 or SQO_RS19070 or SQO_RS17115 or SQO_RS09585 or SQO_RS08750 or SQO_RS19380)

78. Glycyl-L-glutamate transport via ABC system
   ATP [cytosol] + Glycyl-L-glutamate [extracellular space] + H2O [cytosol] -> ADP [cytosol] + Glycyl-L-glutamate [cytosol] + H+ [cytosol] + phosphate [cytosol]
   Genes: (SQO_RS08775 or SQO_RS19395) or (SQO_RS08765 or SQO_RS19385) or (SQO_RS19400 or SQO_RS08770) or (SQO_RS08750 or SQO_RS19380 or SQO_RS17115 or SQO_RS19070 or SQO_RS09585 or SQO_RS19265 or SQO_RS08300 or SQO_RS04435 or SQO_RS05340 or SQO_RS11790 or SQO_RS13100)

79. Transport of Glycylleucine by the Apical Pept1 Amino Acid Transporters
   Glycylleucine [extracellular space] + H+ [extracellular space] -> Glycylleucine [cytosol] + H+ [cytosol]
   Genes: (SQO_RS08775 or SQO_RS19395) or (SQO_RS19385 or SQO_RS08765) or (SQO_RS08770 or SQO_RS19400) or (SQO_RS17115 or SQO_RS19070 or SQO_RS09585 or SQO_RS08750 or SQO_RS19380 or SQO_RS04435 or SQO_RS05340 or SQO_RS11790 or SQO_RS13100 or SQO_RS19265 or SQO_RS08300)

80. Glycyl-L-methionine transport via ABC system
   ATP [cytosol] + Glycyl-L-methionine [extracellular space] + H2O [cytosol] -> ADP [cytosol] + Glycyl-L-methionine [cytosol] + H+ [cytosol] + phosphate [cytosol]
   Genes: (SQO_RS19395 or SQO_RS08775) or (SQO_RS08765 or SQO_RS19385) or (SQO_RS19400 or SQO_RS08770) or (SQO_RS19265 or SQO_RS08300 or SQO_RS11790 or SQO_RS13100 or SQO_RS04435 or SQO_RS05340 or SQO_RS19380 or SQO_RS08750 or SQO_RS09585 or SQO_RS17115 or SQO_RS19070)

Subsystem: Transport, extracellular